A KEGG organism pathway
Organism: Mycolicibacterium madagascariense (Prokaryotes > Bacteria > Actinomycetota > Mycolicibacterium) (part 3 of 3)
Projected from a reference pathway through KEGG orthologs, so not all of it need apply to this organism.

Further reactions
* sn-Glycerol 3-phosphate <=> 1-Acyl-sn-glycerol 3-phosphate. sn-Glycerol 3-phosphate + Acyl-CoA <=> 1-Acyl-sn-glycerol 3-phosphate + CoA (R00851, EC 2.3.1.15). Catalysed by glycerol-3-phosphate O-acyltransferase: MMAD_38040.
* D-Ribulose 5-phosphate <=> D-Xylulose 5-phosphate (R01529, EC 5.1.3.1). Catalysed by ribulose-phosphate 3-epimerase: rpe (MMAD_25720).
* 2-Polyprenyl-6-methoxy-1,4-benzoquinone <=> 2-Polyprenyl-3-methyl-6-methoxy-1,4-benzoquinone. 2-Polyprenyl-6-methoxy-1,4-benzoquinone + S-Adenosyl-L-methionine <=> 2-Polyprenyl-3-methyl-6-methoxy-1,4-benzoquinone + S-Adenosyl-L-homocysteine (R08774). Catalysed by demethylmenaquinone methyltransferase / 2-methoxy-6-polyprenyl-1,4-benzoquinol methylase: menG.
* D-Fructose 6-phosphate <=> D-Fructose 1,6-bisphosphate. ATP + D-Fructose 6-phosphate <=> ADP + D-Fructose 1,6-bisphosphate (R00756, EC 2.7.1.11). Catalysed by ATP-dependent phosphofructokinase / diphosphate-dependent phosphofructokinase: pfkA (MMAD_20820).
* D-Fructose 1,6-bisphosphate <=> Glycerone phosphate + D-Glyceraldehyde 3-phosphate (R01068, EC 4.1.2.13). Catalysed by fructose-bisphosphate aldolase, class I: MMAD_37400; fructose-bisphosphate aldolase, class II: fbaA (MMAD_07200), MMAD_10870.
* D-Glyceraldehyde 3-phosphate <=> Glycerone phosphate (R01015, EC 5.3.1.1). Catalysed by triosephosphate isomerase (TIM): tpiA (MMAD_25910).
* D-Glyceraldehyde 3-phosphate <=> 3-Phospho-D-glyceroyl phosphate. D-Glyceraldehyde 3-phosphate + Orthophosphate + NAD+ <=> 3-Phospho-D-glyceroyl phosphate + NADH + H+ (R01061, EC 1.2.1.12). Catalysed by glyceraldehyde 3-phosphate dehydrogenase (phosphorylating): gapA (MMAD_25890).
* D-Glyceraldehyde 3-phosphate + D-Fructose 6-phosphate <=> D-Erythrose 4-phosphate + D-Xylulose 5-phosphate. D-Fructose 6-phosphate + D-Glyceraldehyde 3-phosphate <=> D-Erythrose 4-phosphate + D-Xylulose 5-phosphate (R01067, EC 2.2.1.1). Catalysed by transketolase: tkt (MMAD_26030).
* D-Glyceraldehyde 3-phosphate + Sedoheptulose 7-phosphate <=> D-Xylulose 5-phosphate + D-Ribose 5-phosphate. Sedoheptulose 7-phosphate + D-Glyceraldehyde 3-phosphate <=> D-Ribose 5-phosphate + D-Xylulose 5-phosphate (R01641, EC 2.2.1.1). Catalysed by transketolase: tkt.
* D-Ribose 5-phosphate <=> 5-Phospho-alpha-D-ribose 1-diphosphate. ATP + D-Ribose 5-phosphate <=> AMP + 5-Phospho-alpha-D-ribose 1-diphosphate (R01049, EC 2.7.6.1). Catalysed by ribose-phosphate pyrophosphokinase: prs (MMAD_43660).
* D-Ribose 5-phosphate <=> D-Ribulose 5-phosphate (R01056, EC 5.3.1.6). Catalysed by ribose 5-phosphate isomerase B: derI1 (MMAD_20670), rpiB (MMAD_37830).
* D-Glyceraldehyde 3-phosphate + Sedoheptulose 7-phosphate <=> D-Erythrose 4-phosphate + D-Fructose 6-phosphate. Sedoheptulose 7-phosphate + D-Glyceraldehyde 3-phosphate <=> D-Erythrose 4-phosphate + D-Fructose 6-phosphate (R08575, EC 2.2.1.2). Catalysed by transaldolase: tal (MMAD_26020).
* D-Fructose 6-phosphate <=> D-Fructose 1,6-bisphosphate. D-Fructose 1,6-bisphosphate + H2O <=> D-Fructose 6-phosphate + Orthophosphate (R00762, EC 3.1.3.11). Catalysed by fructose-1,6-bisphosphatase II: glpX (MMAD_42780).
* D-Fructose 6-phosphate <=> D-Fructose 1,6-bisphosphate. Diphosphate + D-Fructose 6-phosphate <=> Orthophosphate + D-Fructose 1,6-bisphosphate (R00764, EC 2.7.1.90). Catalysed by ATP-dependent phosphofructokinase / diphosphate-dependent phosphofructokinase: pfkA.
* 2-Oxoadipate <=> Glutaryl-CoA. 2-Oxoadipate + CoA + NAD+ <=> Glutaryl-CoA + CO2 + NADH + H+ (R01933, EC 1.2.1.-). Catalysed by dihydrolipoyl dehydrogenase: lpdA.
* Glutaryl-CoA <=> Crotonoyl-CoA. Glutaryl-CoA + Electron-transferring flavoprotein <=> Crotonoyl-CoA + Reduced electron-transferring flavoprotein + CO2 (R02488, EC 1.3.8.6). Catalysed by glutaryl-CoA dehydrogenase: MMAD_43000.
* Indole <=> L-Tryptophan. L-Serine + Indole <=> L-Tryptophan + H2O (R00674, EC 4.2.1.20). Catalysed by tryptophan synthase alpha chain: trpA; tryptophan synthase beta chain: trpB.
* Urea <=> Urea-1-carboxylate. ATP + Urea + HCO3- <=> ADP + Orthophosphate + Urea-1-carboxylate (R00774, EC 6.3.4.6). Catalysed by urea/guanidine carboxylase: MMAD_20230.
* Urea-1-carboxylate <=> CO2. Urea-1-carboxylate + H2O <=> 2 CO2 + 2 Ammonia (R00005, EC 3.5.1.54). Catalysed by allophanate hydrolase: MMAD_20240, MMAD_29840.
* L-Arginine <=> L-Citrulline. L-Arginine + H2O <=> L-Citrulline + Ammonia (R00552, EC 3.5.3.6). Catalysed by arginine deiminase: arcA (MMAD_43900).
* L-Arginine <=> Agmatine. L-Arginine <=> Agmatine + CO2 (R00566, EC 4.1.1.19). Catalysed by arginine decarboxylase: speA (MMAD_03410).
* Propanoyl-CoA <=> (S)-Methylmalonyl-CoA. ATP + Propanoyl-CoA + HCO3- <=> ADP + Orthophosphate + (S)-Methylmalonyl-CoA (R01859, EC 6.4.1.3). Catalysed by acetyl-CoA/propionyl-CoA/long-chain acyl-CoA carboxylase, biotin carboxylase, biotin carboxyl carrier protein: MMAD_14390; acetyl-CoA/propionyl-CoA carboxylase carboxyl transferase subunit: accD6; propionyl-CoA/long-chain acyl-CoA carboxylase carboxyl transferase subunit: MMAD_14460; acyl-CoA carboxylase epsilon subunit: MMAD_14450.
* Prephenate <=> 3-(4-Hydroxyphenyl)pyruvate. Prephenate + NAD+ <=> 3-(4-Hydroxyphenyl)pyruvate + CO2 + NADH + H+ (R01728, EC 1.3.1.12). Catalysed by prephenate dehydrogenase: MMAD_51310.
* Isocitrate <=> Oxalosuccinate. Isocitrate + NADP+ <=> Oxalosuccinate + NADPH + H+ (R01899, EC 1.1.1.42). Catalysed by isocitrate dehydrogenase: MMAD_13140, icd (MMAD_13150).
* Oxalosuccinate <=> 2-Oxoglutarate. Oxalosuccinate <=> 2-Oxoglutarate + CO2 (R00268, EC 1.1.1.42). Catalysed by isocitrate dehydrogenase: MMAD_13140, icd.
* (S)-Malate <=> Oxaloacetate. (S)-Malate + Quinone <=> Oxaloacetate + Hydroquinone (R00361, EC 1.1.5.4). Catalysed by malate dehydrogenase (quinone): mqo (MMAD_22480).
* (S)-Malate <=> Fumarate. (S)-Malate <=> Fumarate + H2O (R01082, EC 4.2.1.2). Catalysed by fumarate hydratase, class II: fumC_1 (MMAD_18350), fumC_2 (MMAD_42790).
* D-Glucose 1-phosphate <=> alpha-D-Glucose 6-phosphate (R00959, EC 5.4.2.2). Catalysed by phosphoglucomutase: pgm (MMAD_18040).
* alpha-D-Glucose 6-phosphate <=> beta-D-Glucose 6-phosphate (R02739, EC 5.3.1.9). Catalysed by glucose-6-phosphate isomerase: pgi (MMAD_45190).
* beta-D-Glucose 6-phosphate <=> D-Glucono-1,5-lactone 6-phosphate. beta-D-Glucose 6-phosphate + NADP+ <=> D-Glucono-1,5-lactone 6-phosphate + NADPH + H+ (R02736, EC 1.1.1.363, 1.1.1.49). Catalysed by glucose-6-phosphate 1-dehydrogenase: zwf_1 (MMAD_06930), zwf2 (MMAD_26010), zwf1 (MMAD_41780), zwf_2 (MMAD_46550).
* D-Glucono-1,5-lactone 6-phosphate <=> 6-Phospho-D-gluconate. D-Glucono-1,5-lactone 6-phosphate + H2O <=> 6-Phospho-D-gluconate (R02035, EC 3.1.1.31). Catalysed by 6-phosphogluconolactonase: MMAD_25990.
* 6-Phospho-D-gluconate <=> D-Ribulose 5-phosphate. 6-Phospho-D-gluconate + NADP+ <=> D-Ribulose 5-phosphate + CO2 + NADPH + H+ (R01528, EC 1.1.1.44). Catalysed by 6-phosphogluconate dehydrogenase: MMAD_00050, gnd (MMAD_30460), MMAD_54300.
* 6-Phospho-D-gluconate <=> D-Ribulose 5-phosphate. 6-Phospho-D-gluconate + NAD+ <=> D-Ribulose 5-phosphate + CO2 + NADH + H+ (R10221, EC 1.1.1.343). Catalysed by 6-phosphogluconate dehydrogenase: MMAD_00050, gnd, MMAD_54300.
* beta-D-Glucose 6-phosphate <=> D-Glucono-1,5-lactone 6-phosphate. beta-D-Glucose 6-phosphate + NAD+ <=> D-Glucono-1,5-lactone 6-phosphate + NADH + H+ (R10907, EC 1.1.1.363). Catalysed by glucose-6-phosphate 1-dehydrogenase: zwf_1, zwf2, zwf1, zwf_2.
* alpha-D-Glucose 6-phosphate <=> beta-D-Fructose 6-phosphate (R02740, EC 5.3.1.9). Catalysed by glucose-6-phosphate isomerase: pgi.
* alpha-D-Glucose 6-phosphate <=> D-Fructose 6-phosphate (R13199, EC 5.3.1.9). Catalysed by glucose-6-phosphate isomerase: pgi.
* D-Glucose 1-phosphate <=> D-Glucose 6-phosphate (R08639, EC 5.4.2.2). Catalysed by phosphoglucomutase: pgm.
* D-Glucose 6-phosphate <=> D-Glucose. ATP + D-Glucose <=> ADP + D-Glucose 6-phosphate (R00299, EC 2.7.1.2). Catalysed by glucokinase: MMAD_10700.
* D-Gluconic acid <=> 6-Phospho-D-gluconate. ATP + D-Gluconic acid <=> ADP + 6-Phospho-D-gluconate (R01737, EC 2.7.1.12). Catalysed by gluconokinase: aroK_2 (MMAD_27550).
* D-Glucose 6-phosphate <=> D-Fructose 6-phosphate (R00771, EC 5.3.1.9). Catalysed by glucose-6-phosphate isomerase: pgi.
* D-Glucose 6-phosphate <=> 1D-myo-Inositol 3-phosphate (R07324, EC 5.5.1.4). Catalysed by myo-inositol-1-phosphate synthase: MMAD_00510.
* 1D-myo-Inositol 3-phosphate <=> myo-Inositol. 1D-myo-Inositol 3-phosphate + H2O <=> myo-Inositol + Orthophosphate (R01187, EC 3.1.3.25). Catalysed by myo-inositol-1(or 4)-monophosphatase: MMAD_23600, impA (MMAD_27010).
* myo-Inositol <=> 2,4,6/3,5-Pentahydroxycyclohexanone. myo-Inositol + NAD+ <=> 2,4,6/3,5-Pentahydroxycyclohexanone + NADH + H+ (R01183, EC 1.1.1.18). Catalysed by myo-inositol 2-dehydrogenase / D-chiro-inositol 1-dehydrogenase: MMAD_37340, MMAD_37350, iolG (MMAD_37540).
* Starch <=> D-Glucose 1-phosphate. Starch + Orthophosphate <=> Amylose + D-Glucose 1-phosphate (R02111, EC 2.4.1.1). Catalysed by glycogen phosphorylase: MMAD_35350, MMAD_40210; 4-alpha-glucanotransferase: malQ_1 (MMAD_18950), malQ_2 (MMAD_30750).
* Starch <=> Maltose + Dextrin. Starch <=> Dextrin + Maltose (R02112, EC 3.2.1.133). Catalysed by cyclomaltodextrinase / maltogenic alpha-amylase / neopullulanase: MMAD_29920.
* Maltodextrin <=> Maltose. Maltodextrin + H2O <=> Maltose (R11262, EC 3.2.1.133). Catalysed by cyclomaltodextrinase / maltogenic alpha-amylase / neopullulanase: MMAD_29920.
* alpha,alpha-Trehalose <=> D-Glucose. alpha,alpha-Trehalose + H2O <=> 2 D-Glucose (R00010, EC 3.2.1.28). Catalysed by alpha,alpha-trehalase: MMAD_28480, MMAD_36590.
* L-Homoserine <=> O-Succinyl-L-homoserine. Succinyl-CoA + L-Homoserine <=> CoA + O-Succinyl-L-homoserine (R01777, EC 2.3.1.46). Catalysed by homoserine O-acetyltransferase/O-succinyltransferase: MMAD_04630, metX (MMAD_13120).
* O-Succinyl-L-homoserine <=> Succinate + L-Cystathionine. O-Succinyl-L-homoserine + L-Cysteine <=> L-Cystathionine + Succinate (R03260, EC 2.5.1.48). Catalysed by cystathionine gamma-synthase: MMAD_42990.
* Succinate <=> Succinyl-CoA. ATP + Succinate + CoA <=> ADP + Orthophosphate + Succinyl-CoA (R00405, EC 6.2.1.5). Catalysed by succinyl-CoA synthetase alpha subunit: sucD (MMAD_45120); succinyl-CoA synthetase beta subunit: sucC (MMAD_45130).
* Succinate <=> Fumarate. Quinone + Succinate <=> Hydroquinone + Fumarate (R02164, EC 1.3.5.1). Catalysed by succinate dehydrogenase flavoprotein subunit: sdhA_1 (MMAD_05550), sdhA_2 (MMAD_13360); succinate dehydrogenase iron-sulfur subunit: MMAD_05540, sdhB (MMAD_13350); succinate dehydrogenase cytochrome b subunit: sdhC (MMAD_13380); succinate dehydrogenase membrane anchor subunit: MMAD_13370.
* L-Threonine <=> Glycine. L-Threonine <=> Glycine + Acetaldehyde (R00751, EC 4.1.2.48). Catalysed by threonine aldolase: MMAD_48670, MMAD_51060.
* L-Threonine <=> 2-Oxobutanoate. L-Threonine <=> 2-Oxobutanoate + Ammonia (R00996, EC 4.3.1.19). Catalysed by threonine dehydratase: ilvA, MMAD_29570.
* gamma-Carotene <=> Chlorobactene. gamma-Carotene + 2 Acceptor <=> Chlorobactene + 2 Reduced acceptor (R07541, EC 1.3.99.39). Catalysed by carotenoid phi-ring synthase / carotenoid chi-ring synthase: MMAD_33560.
* beta-Citronellol <=> (R)-(+)-Citronellal. beta-Citronellol + NAD+ <=> (R)-(+)-Citronellal + NADH + H+ (R10125, EC 1.1.1.-). Catalysed by citronellol/citronellal dehydrogenase: MMAD_14070, MMAD_15160, MMAD_15900, MMAD_39750, MMAD_39850.
* Penicillin <=> Penicilloic acid. Penicillin + H2O <=> Penicilloic acid (R06363, EC 3.5.2.6). Catalysed by beta-lactamase class A: MMAD_36840, MMAD_36860.
* Fe-coproporphyrin III <=> Coproporphyrin III. Fe-coproporphyrin III + 2 H+ <=> Coproporphyrin III + Fe2+ (R11329, EC 4.99.1.9). Catalysed by protoporphyrin/coproporphyrin ferrochelatase: hemH.
* Aminofructose 6-phosphate <=> Iminoerythrose 4-phosphate. Aminofructose 6-phosphate + D-Ribose 5-phosphate <=> Iminoerythrose 4-phosphate + Sedoheptulose 7-phosphate (R06590, EC 2.2.1.1). Catalysed by transketolase: tkt.
* Cadaverine <=> 5-Aminopentanal. Cadaverine + H2O + Oxygen <=> 5-Aminopentanal + Ammonia + Hydrogen peroxide (R06740, EC 1.4.3.21). Catalysed by primary-amine oxidase: MMAD_22010, MMAD_27510.
* AMP <=> ADP. ATP + AMP <=> 2 ADP (R00127, EC 2.7.4.3). Catalysed by adenylate kinase: adk (MMAD_11560).
* IMP <=> 1-(5'-Phosphoribosyl)-5-formamido-4-imidazolecarboxamide. IMP + H2O <=> 1-(5'-Phosphoribosyl)-5-formamido-4-imidazolecarboxamide (R01127, EC 3.5.4.10). Catalysed by phosphoribosylaminoimidazolecarboxamide formyltransferase / IMP cyclohydrolase: purH (MMAD_45040).
* IMP <=> Xanthosine 5'-phosphate. IMP + NAD+ + H2O <=> Xanthosine 5'-phosphate + NADH + H+ (R01130, EC 1.1.1.205). Catalysed by IMP dehydrogenase: guaB (MMAD_12630), MMAD_12640.
* Xanthosine 5'-phosphate <=> Xanthine. Xanthosine 5'-phosphate + Diphosphate <=> Xanthine + 5-Phospho-alpha-D-ribose 1-diphosphate (R02142, EC 2.4.2.8). Catalysed by hypoxanthine phosphoribosyltransferase: hpt (MMAD_49200).
* Xanthosine 5'-phosphate <=> Xanthosine. Xanthosine 5'-phosphate + H2O <=> Xanthosine + Orthophosphate (R02719, EC 3.1.3.5). Catalysed by 5'-nucleotidase: MMAD_21780.
* Xanthosine <=> Xanthine. Xanthosine + H2O <=> Xanthine + D-Ribose (R02143, EC 3.2.2.1). Catalysed by purine nucleosidase: MMAD_12780.
* Xanthosine <=> Xanthine. Xanthosine + Orthophosphate <=> Xanthine + alpha-D-Ribose 1-phosphate (R02297, EC 2.4.2.1). Catalysed by purine-nucleoside phosphorylase: MMAD_13700.
* L-Asparagine <=> L-Aspartate. L-Asparagine + H2O <=> L-Aspartate + Ammonia (R00485, EC 3.5.1.1). Catalysed by L-asparaginase: ansA (MMAD_26670), MMAD_33230.
* Sulfate <=> Adenylyl sulfate. ATP + Sulfate <=> Diphosphate + Adenylyl sulfate (R00529, EC 2.7.7.4). Catalysed by bifunctional enzyme CysN/CysC: MMAD_06510, cysNC (MMAD_40810); sulfate adenylyltransferase subunit 2: MMAD_06520, cysD (MMAD_40820).
* L-Asparagine <=> L-Aspartate. ATP + L-Aspartate + L-Glutamine + H2O <=> AMP + Diphosphate + L-Asparagine + L-Glutamate (R00578, EC 6.3.5.4). Catalysed by asparagine synthase (glutamine-hydrolysing): asnB_1 (MMAD_03310), asnB_2 (MMAD_21420), asnB_3 (MMAD_31870), asnB_4 (MMAD_34650).
* Ethanol <=> Acetaldehyde. Ethanol + NADP+ <=> Acetaldehyde + NADPH + H+ (R00746, EC 1.1.1.2). Catalysed by alcohol dehydrogenase (NADP+): adhC2 (MMAD_20180).
* Ethanol <=> Acetaldehyde. Ethanol + NAD+ <=> Acetaldehyde + NADH + H+ (R00754, EC 1.1.1.1). Catalysed by alcohol dehydrogenase: MMAD_07190, adh_2 (MMAD_17860); S-(hydroxymethyl)glutathione dehydrogenase / alcohol dehydrogenase: MMAD_47350, MMAD_55040.
* 5-Phosphoribosylamine <=> 5-Phospho-alpha-D-ribose 1-diphosphate. 5-Phosphoribosylamine + Diphosphate + L-Glutamate <=> L-Glutamine + 5-Phospho-alpha-D-ribose 1-diphosphate + H2O (R01072, EC 2.4.2.14). Catalysed by amidophosphoribosyltransferase: purF (MMAD_46990).
* L-Leucine <=> 4-Methyl-2-oxopentanoate. L-Leucine + 2-Oxoglutarate <=> 4-Methyl-2-oxopentanoate + L-Glutamate (R01090, EC 2.6.1.42). Catalysed by branched-chain amino acid aminotransferase: MMAD_06330, ilvE.
* Butanoyl-CoA <=> Crotonoyl-CoA. Butanoyl-CoA + FAD <=> FADH2 + Crotonoyl-CoA (R01175, EC 1.3.3.6, 1.3.8.7). Catalysed by acyl-CoA oxidase: MMAD_36300; acyl-CoA dehydrogenase: MMAD_05170, MMAD_14060, MMAD_15880, MMAD_17350, MMAD_27760, acd_2 (MMAD_35300), MMAD_39310, MMAD_39400, MMAD_44920, MMAD_52530, MMAD_53410.
* alpha-D-Glucose <=> beta-D-Glucose (R01602, EC 5.1.3.3). Catalysed by aldose 1-epimerase: MMAD_07050.
* beta-D-Glucose <=> beta-D-Glucose 6-phosphate. ATP + beta-D-Glucose <=> ADP + beta-D-Glucose 6-phosphate (R01600, EC 2.7.1.2). Catalysed by glucokinase: MMAD_10700.
* beta-D-Glucose <=> beta-D-Glucose 6-phosphate. Polyphosphate + beta-D-Glucose <=> Polyphosphate + beta-D-Glucose 6-phosphate (R02187, EC 2.7.1.63). Catalysed by polyphosphate glucokinase: MMAD_23590.
* Apo-[acyl-carrier protein] <=> Acyl-carrier protein. CoA + Apo-[acyl-carrier protein] <=> Adenosine 3',5'-bisphosphate + Acyl-carrier protein (R01625, EC 2.7.8.7). Catalysed by holo-[acyl-carrier protein] synthase: acpS (MMAD_38620); enterobactin synthetase component D / holo-[acyl-carrier protein] synthase: MMAD_22780.
* alpha-D-Glucose <=> alpha-D-Glucose 6-phosphate. ATP + alpha-D-Glucose <=> ADP + alpha-D-Glucose 6-phosphate (R01786, EC 2.7.1.2). Catalysed by glucokinase: MMAD_10700.
* (S)-3-Hydroxybutanoyl-CoA <=> Acetoacetyl-CoA. (S)-3-Hydroxybutanoyl-CoA + NAD+ <=> Acetoacetyl-CoA + NADH + H+ (R01975, EC 1.1.1.35). Catalysed by 3-hydroxyacyl-CoA dehydrogenase / enoyl-CoA hydratase / 3-hydroxybutyryl-CoA epimerase: fadB (MMAD_46420).
* alpha-D-Glucose <=> alpha-D-Glucose 6-phosphate. Polyphosphate + alpha-D-Glucose <=> Polyphosphate + alpha-D-Glucose 6-phosphate (R02189, EC 2.7.1.63). Catalysed by polyphosphate glucokinase: MMAD_23590.
* N-Acetylornithine <=> N-Acetyl-L-glutamate 5-semialdehyde. N-Acetylornithine + 2-Oxoglutarate <=> N-Acetyl-L-glutamate 5-semialdehyde + L-Glutamate (R02283, EC 2.6.1.11). Catalysed by acetylornithine/N-succinyldiaminopimelate aminotransferase: MMAD_03390, argD (MMAD_32690).
* Long-chain acyl-CoA <=> Long-chain alcohol. Long-chain acyl-CoA + 2 NADPH + 2 H+ <=> Long-chain alcohol + 2 NADP+ + CoA (R10104, EC 1.2.1.84). Catalysed by alcohol-forming fatty acyl-CoA reductase: MMAD_12790.
* Long-chain alcohol <=> Wax ester. Long-chain acyl-CoA + Long-chain alcohol <=> CoA + Wax ester (R13459, EC 2.3.1.75). Catalysed by wax synthase / diacylglycerol O-acyltransferase: MMAD_05100, MMAD_15070, MMAD_16390, MMAD_34900, MMAD_38060, MMAD_44170, MMAD_55850.
* (R,R)-Butane-2,3-diol <=> (R)-Acetoin. (R,R)-Butane-2,3-diol + NAD+ <=> (R)-Acetoin + NADH + H+ (R02946, EC 1.1.1.4). Catalysed by meso-butanediol dehydrogenase / (S,S)-butanediol dehydrogenase / diacetyl reductase: MMAD_04020.
* (S)-3-Hydroxybutanoyl-CoA <=> Crotonoyl-CoA. (S)-3-Hydroxybutanoyl-CoA <=> Crotonoyl-CoA + H2O (R03026, EC 4.2.1.150, 4.2.1.17). Catalysed by enoyl-CoA hydratase: echA17 (MMAD_20420), MMAD_26230, MMAD_38380, MMAD_43120; short-chain-enoyl-CoA hydratase: paaG_1 (MMAD_37600); 3-hydroxyacyl-CoA dehydrogenase / enoyl-CoA hydratase / 3-hydroxybutyryl-CoA epimerase: fadB.
* (S)-2-Methylbutanoyl-CoA <=> 2-Methylbut-2-enoyl-CoA. (S)-2-Methylbutanoyl-CoA + Acceptor <=> 2-Methylbut-2-enoyl-CoA + Reduced acceptor (R03172, EC 1.3.8.5, 1.3.8.7). Catalysed by acyl-CoA dehydrogenase: MMAD_05170, MMAD_14060, MMAD_15880, MMAD_17350, MMAD_27760, acd_2, MMAD_39310, MMAD_39400, MMAD_44920, MMAD_52530, MMAD_53410; short-chain 2-methylacyl-CoA dehydrogenase: MMAD_38410.
* (S,S)-Butane-2,3-diol <=> (S)-Acetoin. (S,S)-Butane-2,3-diol + NAD+ <=> (S)-Acetoin + NADH + H+ (R03707, EC 1.1.1.76). Catalysed by meso-butanediol dehydrogenase / (S,S)-butanediol dehydrogenase / diacetyl reductase: MMAD_04020; meso-butanediol dehydrogenase / (S,S)-butanediol dehydrogenase / diacetyl reductase: MMAD_35340, MMAD_35950.
* 5-Phosphoribosylamine <=> 5'-Phosphoribosylglycinamide. ATP + 5-Phosphoribosylamine + Glycine <=> ADP + Orthophosphate + 5'-Phosphoribosylglycinamide (R04144, EC 6.3.4.13). Catalysed by phosphoribosylamine---glycine ligase: purD (MMAD_47210).
* 5'-Phosphoribosylglycinamide <=> 5'-Phosphoribosyl-N-formylglycinamide. 10-Formyltetrahydrofolate + 5'-Phosphoribosylglycinamide <=> Tetrahydrofolate + 5'-Phosphoribosyl-N-formylglycinamide (R04325, EC 2.1.2.2). Catalysed by phosphoribosylglycinamide formyltransferase 1: purN (MMAD_45050).
* 5'-Phosphoribosyl-N-formylglycinamide <=> 2-(Formamido)-N1-(5'-phosphoribosyl)acetamidine. ATP + 5'-Phosphoribosyl-N-formylglycinamide + L-Glutamine + H2O <=> ADP + Orthophosphate + 2-(Formamido)-N1-(5'-phosphoribosyl)acetamidine + L-Glutamate (R04463, EC 6.3.5.3). Catalysed by phosphoribosylformylglycinamidine synthase subunit PurS: purS (MMAD_47070); phosphoribosylformylglycinamidine synthase subunit PurQ / glutaminase: purQ; phosphoribosylformylglycinamidine synthase subunit PurL: purL (MMAD_47010).
* 2-(Formamido)-N1-(5'-phosphoribosyl)acetamidine <=> Aminoimidazole ribotide. ATP + 2-(Formamido)-N1-(5'-phosphoribosyl)acetamidine <=> ADP + Orthophosphate + Aminoimidazole ribotide (R04208, EC 6.3.3.1). Catalysed by phosphoribosylformylglycinamidine cyclo-ligase: purM (MMAD_46970).
* Aminoimidazole ribotide <=> 5-Carboxyamino-1-(5-phospho-D-ribosyl)imidazole. ATP + Aminoimidazole ribotide + HCO3- <=> ADP + Orthophosphate + 5-Carboxyamino-1-(5-phospho-D-ribosyl)imidazole (R07404, EC 6.3.4.18). Catalysed by 5-(carboxyamino)imidazole ribonucleotide synthase: purK (MMAD_14720).
* 5-Carboxyamino-1-(5-phospho-D-ribosyl)imidazole <=> 1-(5-Phospho-D-ribosyl)-5-amino-4-imidazolecarboxylate (R07405, EC 5.4.99.18). Catalysed by 5-(carboxyamino)imidazole ribonucleotide mutase: purE (MMAD_14730).
* 1-(5-Phospho-D-ribosyl)-5-amino-4-imidazolecarboxylate <=> 1-(5'-Phosphoribosyl)-5-amino-4-(N-succinocarboxamide)-imidazole. ATP + 1-(5-Phospho-D-ribosyl)-5-amino-4-imidazolecarboxylate + L-Aspartate <=> ADP + Orthophosphate + 1-(5'-Phosphoribosyl)-5-amino-4-(N-succinocarboxamide)-imidazole (R04591, EC 6.3.2.6). Catalysed by phosphoribosylaminoimidazole-succinocarboxamide synthase: purC (MMAD_47140).
* 1-(5'-Phosphoribosyl)-5-amino-4-(N-succinocarboxamide)-imidazole <=> 1-(5'-Phosphoribosyl)-5-amino-4-imidazolecarboxamide. 1-(5'-Phosphoribosyl)-5-amino-4-(N-succinocarboxamide)-imidazole <=> Fumarate + 1-(5'-Phosphoribosyl)-5-amino-4-imidazolecarboxamide (R04559, EC 4.3.2.2). Catalysed by adenylosuccinate lyase: purB (MMAD_47170).
* 1-(5'-Phosphoribosyl)-5-amino-4-imidazolecarboxamide <=> 1-(5'-Phosphoribosyl)-5-formamido-4-imidazolecarboxamide. 10-Formyltetrahydrofolate + 1-(5'-Phosphoribosyl)-5-amino-4-imidazolecarboxamide <=> Tetrahydrofolate + 1-(5'-Phosphoribosyl)-5-formamido-4-imidazolecarboxamide (R04560, EC 2.1.2.3). Catalysed by phosphoribosylaminoimidazolecarboxamide formyltransferase / IMP cyclohydrolase: purH.
* 5'-Phosphoribosylglycinamide <=> 5'-Phosphoribosyl-N-formylglycinamide. Formate + ATP + 5'-Phosphoribosylglycinamide <=> ADP + Orthophosphate + 5'-Phosphoribosyl-N-formylglycinamide (R06974, EC 6.3.1.21). Catalysed by phosphoribosylglycinamide formyltransferase 2: purT (MMAD_07320).
* (2S,3S)-3-Hydroxy-2-methylbutanoyl-CoA <=> 2-Methylacetoacetyl-CoA. (2S,3S)-3-Hydroxy-2-methylbutanoyl-CoA + NAD+ <=> 2-Methylacetoacetyl-CoA + NADH + H+ (R04203, EC 1.1.1.35). Catalysed by 3-hydroxyacyl-CoA dehydrogenase / enoyl-CoA hydratase / 3-hydroxybutyryl-CoA epimerase: fadB.
* (2S,3S)-3-Hydroxy-2-methylbutanoyl-CoA <=> 2-Methylbut-2-enoyl-CoA. (2S,3S)-3-Hydroxy-2-methylbutanoyl-CoA <=> 2-Methylbut-2-enoyl-CoA + H2O (R04204, EC 4.2.1.17). Catalysed by enoyl-CoA hydratase: echA17, MMAD_26230, MMAD_38380, MMAD_43120; 3-hydroxyacyl-CoA dehydrogenase / enoyl-CoA hydratase / 3-hydroxybutyryl-CoA epimerase: fadB.
* 2-Octaprenyl-6-methoxy-1,4-benzoquinone <=> 2-Octaprenyl-3-methyl-6-methoxy-1,4-benzoquinone. 2-Octaprenyl-6-methoxy-1,4-benzoquinone + S-Adenosyl-L-methionine <=> 2-Octaprenyl-3-methyl-6-methoxy-1,4-benzoquinone + S-Adenosyl-L-homocysteine (R04990). Catalysed by demethylmenaquinone methyltransferase / 2-methoxy-6-polyprenyl-1,4-benzoquinol methylase: menG.
* dTDP-6-deoxy-beta-L-talose <=> dTDP-L-rhamnose (R10279, EC 5.1.3.25). Catalysed by dTDP-L-rhamnose 4-epimerase: galE3 (MMAD_08960).
* meso-2,3-Butanediol <=> (R)-Acetoin. meso-2,3-Butanediol + NAD+ <=> (R)-Acetoin + NADH + H+ (R10505, EC 1.1.1.-). Catalysed by meso-butanediol dehydrogenase / (S,S)-butanediol dehydrogenase / diacetyl reductase: MMAD_04020; meso-butanediol dehydrogenase / (S,S)-butanediol dehydrogenase / diacetyl reductase: MMAD_35340, MMAD_35950.
* Very-long-chain acyl-CoA <=> Very-long-chain alpha-carboxyacyl-CoA. ATP + Very-long-chain acyl-CoA + HCO3- <=> ADP + Orthophosphate + Very-long-chain alpha-carboxyacyl-CoA (R13256, EC 6.4.1.-). Catalysed by acetyl-CoA/propionyl-CoA/long-chain acyl-CoA carboxylase, biotin carboxylase, biotin carboxyl carrier protein: MMAD_14390; long-chain acyl-CoA carboxylase carboxyl transferase subunit: accD4 (MMAD_51690); propionyl-CoA/long-chain acyl-CoA carboxylase carboxyl transferase subunit: MMAD_14460; acyl-CoA carboxylase epsilon subunit: MMAD_14450.
* Bilirubin <=> Biliverdin. Bilirubin + Oxidised coenzyme F420-(gamma-Glu)n <=> Biliverdin + Reduced coenzyme F420-(gamma-Glu)n (R12481, EC 1.3.98.-). Catalysed by F420H(2)-dependent biliverdin reductase: MMAD_33080.
* Links Long-chain (3R)-3-hydroxyacyl-[acyl-carrier protein] and Long-chain trans-2-enoyl-[acyl-carrier protein]. Long-chain (3R)-3-hydroxyacyl-[acyl-carrier protein] <=> Long-chain trans-2-enoyl-[acyl-carrier protein] + H2O (R13260, EC 4.2.1.-). Catalysed by meromycolic acid (3R)-3-hydroxyacyl-[acyl-carrier protein] dehydratase HadA: MMAD_10290; meromycolic acid (3R)-3-hydroxyacyl-[acyl-carrier protein] dehydratase HadB: hadB; meromycolic acid (3R)-3-hydroxyacyl-[acyl-carrier protein] dehydratase HadAB: MMAD_02770.
* Links Very-long-chain (3R)-3-hydroxyacyl-[acyl-carrier protein] and Very-long-chain 3-oxoacyl-[acyl-carrier protein]. Very-long-chain (3R)-3-hydroxyacyl-[acyl-carrier protein] + NADP+ <=> Very-long-chain 3-oxoacyl-[acyl-carrier protein] + NADPH + H+ (R13263, EC 1.1.1.-). Catalysed by meromycolic acid 3-oxoacyl-[acyl-carrier protein] reductase: fabG_4.
* Links Very-long-chain (3R)-3-hydroxyacyl-[acyl-carrier protein] and Very-long-chain trans-2-enoyl-[acyl-carrier protein]. Very-long-chain (3R)-3-hydroxyacyl-[acyl-carrier protein] <=> Very-long-chain trans-2-enoyl-[acyl-carrier protein] + H2O (R13264, EC 4.2.1.-). Catalysed by meromycolic acid (3R)-3-hydroxyacyl-[acyl-carrier protein] dehydratase HadA: MMAD_10290; meromycolic acid (3R)-3-hydroxyacyl-[acyl-carrier protein] dehydratase HadB: hadB; meromycolic acid (3R)-3-hydroxyacyl-[acyl-carrier protein] dehydratase HadAB: MMAD_02770.
* Links Very-long-chain acyl-[acyl-carrier protein] and Very-long-chain trans-2-enoyl-[acyl-carrier protein]. Very-long-chain acyl-[acyl-carrier protein] + NAD+ <=> Very-long-chain trans-2-enoyl-[acyl-carrier protein] + NADH + H+ (R13265, EC 1.3.1.118). Catalysed by meromycolic acid enoyl-[acyl-carrier protein] reductase: inhA.
* Meromycolic acid <=> Meromycoloyl-[acp Pks13]. ATP + Meromycolic acid + Acyl-carrier protein <=> AMP + Diphosphate + Meromycoloyl-[acp Pks13] (R13274, EC 6.2.1.-). Catalysed by fatty acyl-AMP ligase FadD32: MMAD_51710.
* Trehalose mycolic-beta-ketoester <=> Trehalose monomycolate. Trehalose monomycolate + NADP+ <=> Trehalose mycolic-beta-ketoester + NADPH + H+ (R13276). Catalysed by mycolic acid reductase: MMAD_38490.
* Trehalose monomycolate <=> Trehalose dimycolate + alpha,alpha-Trehalose. 2 Trehalose monomycolate <=> alpha,alpha-Trehalose + Trehalose dimycolate (R13277, EC 2.3.1.122). Catalysed by diacylglycerol O-acyltransferase / trehalose O-mycolyltransferase / mycolyltransferase Ag85: fbpA, fbpC, fbpB_1, MMAD_29960, fbpB_2, MMAD_52850.
* Trehalose dimycolate <=> Mycolic acid. Trehalose dimycolate + H2O <=> Mycolic acid + Trehalose monomycolate (R13279). Catalysed by trehalose dimycolate hydrolase: MMAD_12090; trehalose dimycolate hydrolase: MMAD_28010.
* UDP-glucose <=> D-Glucose 1-phosphate. UTP + D-Glucose 1-phosphate <=> Diphosphate + UDP-glucose (R00289, EC 2.7.7.9). Catalysed by UTP--glucose-1-phosphate uridylyltransferase: galU (MMAD_44760).
* UDP-glucose <=> Amylose. UDP-glucose + Amylose <=> UDP + Amylose (R00292, EC 2.4.1.11). Catalysed by glycogen synthase: MMAD_20490.
* D-Fructose <=> D-Fructose 6-phosphate. ATP + D-Fructose <=> ADP + D-Fructose 6-phosphate (R00760, EC 2.7.1.4). Catalysed by fructokinase: MMAD_45480.
* Sucrose <=> D-Fructose. Sucrose + H2O <=> D-Fructose + D-Glucose (R00801, EC 3.2.1.20). Catalysed by alpha-glucosidase: MMAD_10570, MMAD_37980.
* UDP-glucose <=> alpha,alpha'-Trehalose 6-phosphate. UDP-glucose + alpha-D-Glucose 6-phosphate <=> UDP + alpha,alpha'-Trehalose 6-phosphate (R02737, EC 2.4.1.15). Catalysed by trehalose 6-phosphate synthase: otsA (MMAD_47560).
* alpha,alpha'-Trehalose 6-phosphate <=> alpha,alpha-Trehalose. alpha,alpha'-Trehalose 6-phosphate + H2O <=> alpha,alpha-Trehalose + Orthophosphate (R02778, EC 3.1.3.12). Catalysed by trehalose 6-phosphate phosphatase: otsB (MMAD_48660).
* (S)-3-Methyl-2-oxopentanoic acid + Enzyme N6-(lipoyl)lysine <=> [Dihydrolipoyllysine-residue (2-methylpropanoyl)transferase] S-(2-methylbutanoyl)dihydrolipoyllysine + CO2 (R04225, EC 1.2.4.4). Catalysed by 2-oxoisovalerate dehydrogenase E1 component: MMAD_09150.
* Prephytoene diphosphate <=> all-trans-Phytoene + Diphosphate (R07270, EC 2.5.1.32). Catalysed by 15-cis-phytoene synthase: MMAD_33600.
* Enzyme N6-(dihydrolipoyl)lysine + NAD+ <=> Enzyme N6-(lipoyl)lysine + NADH + H+ (R07618, EC 1.8.1.4). Catalysed by dihydrolipoyl dehydrogenase: lpdA.
* Long-chain acyl-[acyl-carrier protein] + NAD+ <=> Long-chain trans-2-enoyl-[acyl-carrier protein] + NADH + H+ (R13261, EC 1.3.1.118). Catalysed by meromycolic acid enoyl-[acyl-carrier protein] reductase: inhA.

Other genes on the map
* ppdK (MMAD_53380): pyruvate, phosphate dikinase [K01006; EC 2.7.9.1]
* MMAD_04290: L-ornithine 5-monooxygenase [K10531; EC 1.14.13.195, 1.14.13.196]
* MMAD_51700: polyketide synthase PKS13 [K12437]
* MMAD_01180: hypothetical protein [K19200]
* MMAD_31880: FMN reductase [K21297; EC 1.5.1.36]

This pathway is Biosynthesis of secondary metabolites - Mycolicibacterium madagascariense.
KEGG pathway mmag01110

Modules complete in this genome
* Valine/isoleucine biosynthesis, pyruvate => valine / 2-oxobutanoate => isoleucine (M00019)
* Cysteine biosynthesis, serine => cysteine (M00021)
* Shikimate pathway, phosphoenolpyruvate + erythrose-4P => chorismate (M00022)
* Histidine biosynthesis, PRPP => histidine (M00026)
* Threonine biosynthesis, aspartate => homoserine => threonine (M00018)
* Lycopene biosynthesis, geranylgeranyl-PP => lycopene (M00097)
* Leucine biosynthesis, 2-oxoisovalerate => 2-oxoisocaproate (M00432)
* Siroheme biosynthesis, glutamyl-tRNA => siroheme (M00846)
* dTDP-L-Rha biosynthesis, Glc-1P => dTDP-L-Rha (M00793)
* Ergothioneine biosynthesis, bacteria, histidine => ergothioneine (M01062)
* Ornithine-ammonia cycle (M00978)
